Pathway: Ubiquinone and other terpenoid-quinone biosynthesis - Neisseria meningitidis NZ-05/33 (serogroup B)
KEGG pathway nmz00130
Organism: Neisseria meningitidis NZ-05/33 (serogroup B) (Prokaryotes > Bacteria > Betaproteobacteria > Neisseria)
Genes are placed on KEGG's reference pathway by orthology. The organism may not use every step.
Class: Metabolism > Metabolism of cofactors and vitamins

[Ubiquinone biosynthesis, prokaryotes, chorismate (+ polyprenyl-PP) => ubiquinol (module M00117, partly present)]
1) Chorismate <=> 4-Hydroxybenzoate. 4-Hydroxybenzoate + Pyruvate <=> Chorismate (R01302, EC 4.1.3.40). Catalysed by chorismate lyase: ubiC (NMBNZ0533_0784).
2) 4-Hydroxybenzoate + all-trans-Polyprenyl diphosphate => 4-Hydroxy-3-polyprenylbenzoate. all-trans-Polyprenyl diphosphate + 4-Hydroxybenzoate <=> 4-Hydroxy-3-polyprenylbenzoate + Diphosphate (R05000, EC 2.5.1.39). Catalysed by 4-hydroxybenzoate polyprenyltransferase: ubiA (NMBNZ0533_0785).
3) 4-Hydroxy-3-polyprenylbenzoate => 2-Polyprenylphenol. 2-Polyprenylphenol + CO2 <=> 4-Hydroxy-3-polyprenylbenzoate (R04985, EC 4.1.1.98). Catalysed by 4-hydroxy-3-polyprenylbenzoate decarboxylase: ubiD (NMBNZ0533_1673); flavin prenyltransferase: ubiX (NMBNZ0533_0381).
4) 2-Polyprenylphenol => 2-Polyprenyl-6-hydroxyphenol. Reaction R08768. No gene is listed for this step.
5) 2-Polyprenyl-6-hydroxyphenol => 2-Polyprenyl-6-methoxyphenol. 2-Polyprenyl-6-hydroxyphenol + S-Adenosyl-L-methionine <=> 2-Polyprenyl-6-methoxyphenol + S-Adenosyl-L-homocysteine (R08769, EC 2.1.1.222). Catalysed by 2-polyprenyl-6-hydroxyphenyl methylase / 3-demethylubiquinone-9 3-methyltransferase: ubiG (NMBNZ0533_1962).
6) 2-Polyprenyl-6-methoxyphenol => 2-Methoxy-6-all-trans-polyprenyl-1,4-benzoquinol. Reaction R12658. No gene is listed for this step.
7) 2-Methoxy-6-all-trans-polyprenyl-1,4-benzoquinol => 5-Methoxy-2-methyl-3-(all-trans-polyprenyl)benzene-1,4-diol. S-Adenosyl-L-methionine + 2-Methoxy-6-all-trans-polyprenyl-1,4-benzoquinol <=> S-Adenosyl-L-homocysteine + 5-Methoxy-2-methyl-3-(all-trans-polyprenyl)benzene-1,4-diol (R09737, EC 2.1.1.201). Catalysed by demethylmenaquinone methyltransferase / 2-methoxy-6-polyprenyl-1,4-benzoquinol methylase: ubiE (NMBNZ0533_0796).
8) 5-Methoxy-2-methyl-3-(all-trans-polyprenyl)benzene-1,4-diol => 3-Demethylubiquinol. Reaction R12067. No gene is listed for this step.
9) 3-Demethylubiquinol => Ubiquinol. S-Adenosyl-L-methionine + 3-Demethylubiquinol <=> S-Adenosyl-L-homocysteine + Ubiquinol (R12657, EC 2.1.1.64). Catalysed by 2-polyprenyl-6-hydroxyphenyl methylase / 3-demethylubiquinone-9 3-methyltransferase: ubiG.

[Further reactions]
- Demethylmenaquinol => Menaquinol. Demethylmenaquinol + S-Adenosyl-L-methionine <=> Menaquinol + S-Adenosyl-L-homocysteine (R09736, EC 2.1.1.163). Catalysed by demethylmenaquinone methyltransferase / 2-methoxy-6-polyprenyl-1,4-benzoquinol methylase: ubiE.
- 2-Polyprenyl-6-methoxy-1,4-benzoquinone + S-Adenosyl-L-methionine <=> 2-Polyprenyl-3-methyl-6-methoxy-1,4-benzoquinone + S-Adenosyl-L-homocysteine (R08774). Catalysed by demethylmenaquinone methyltransferase / 2-methoxy-6-polyprenyl-1,4-benzoquinol methylase: ubiE.
